Vitamin A metabolism in Bacillus cereus AND1407
Subsystem of AGORA2 Bacillus cereus AND1407, a genome-scale metabolic model of Bacillus cereus AND1407, version 2.01. It holds 4 reactions and 12 genes.

1. Retinol Dehydrogenase (All-Trans), EC 1.1.1.1, 1.1.1.105
   NAD+ + All-trans-Retinol ⇌ H+ + NADH + All-trans-Retinal  (cytosol)
   Genes: WP_001158496.1 or IC5_RS10135 or WP_000546056.1 or IC5_RS08010 or WP_000644611.1 or IC5_RS06385 or IC5_RS13645 or WP_000645253.1 or WP_000437340.1
   Rhea 21287; KEGG R02124; MetaNetX MNXR103439

2. Retinol Isomerase (11-Cis), EC 5.2.1.7
   All-trans-Retinol ⇌ 11-cis-retinol  (cytosol)
   Genes: WP_001231037.1
   MetaNetX MNXR104002

3. Long-Chain-Alcohol O-Fatty-Acyltransferase, EC 2.3.1.75, 2.3.1.76, 2.3.1.135
   Palmitoyl-CoA (n-C16:0CoA) + 11-cis-retinol ⇌ 11-Cis-Retinyl-Palmitate + CoA  (cytosol)
   Genes: WP_000067213.1 or IC5_RS20665
   KEGG R08381

4. Acyl-CoA:retinol O-acyltransferase
   Acyl coenzyme A + All-trans-Retinol ⇌ Retinyl Ester + CoA + H+  (cytosol)
   Genes: IC5_RS20665 or WP_000067213.1